Glycine, serine, alanine, and threonine metabolism in Helicobacter pylori Hp P 25
Subsystem of AGORA2 Helicobacter pylori Hp P 25, a genome-scale metabolic model of Helicobacter pylori Hp P 25, version 2.01. It holds 15 reactions and 17 genes.
Reactions are grouped by the subsystem they have in other AGORA2 strains.

- O-Acetyl-L-serine + Pyrazole <=> Acetate + beta-Pyrazol-1-ylalanine + H+ in the cytoplasm. O3-acetyl-L-serine:pyrazole 1-(2-amino-2-carboxyethyl)transferase, encoded by WP_000858346.1.
- L-2-amino-3-oxobutanoic acid + H+ => ammonioacetone + CO2 in the cytoplasm. L-2-amino-3-oxobutanoate decarboxylation (spontaneous) (EC 1.1.1.381), encoded by WP_000690614.1 or AYS10_RS04270.
- L-aspartate + ATP => 4-Phospho-L-aspartate + ADP in the cytoplasm. aspartate kinase, irreversible, encoded by 992084.3.1632.peg.
- L-Aspartate 4-semialdehyde + NADP+ + phosphate <=> 4-Phospho-L-aspartate + H+ + NADPH in the cytoplasm. aspartate-semialdehyde dehydrogenase (EC 1.2.1.11), encoded by 992084.3.1596_2.peg.
- Choline + NAD+ => betaine aldehyde + H+ + NADH in the cytoplasm. choline dehydrogenase (EC 1.1.1.-, 1.1.1.1), encoded by AYS10_RS00715 or AYS10_RS06570.
- L-homoserine + NAD+ <=> L-Aspartate 4-semialdehyde + H+ + NADH in the cytoplasm. homoserine dehydrogenase (NADH) (EC 1.1.1.3), encoded by 992084.3.1182.peg.
- L-homoserine + NADP+ <=> L-Aspartate 4-semialdehyde + H+ + NADPH in the cytoplasm. homoserine dehydrogenase (NADPH) (EC 1.1.1.3), encoded by 992084.3.1182.peg.
- ATP + L-homoserine => ADP + H+ + O-phosphonato-L-homoserine(2-) in the cytoplasm. homoserine kinase (EC 2.7.1.39), encoded by 992084.3.703_6.peg or 992084.3.704_6.peg.
- H2O + O-phosphonato-L-homoserine(2-) => phosphate + L-threonine in the cytoplasm. Threonine Synthase (EC 4.2.3.1), encoded by 992084.3.345.peg.
- H2O + H+ + O-Carbamoyl-L-serine <=> CO2 + 2 Ammonium + Pyruvate in the cytoplasm. O-carbamoyl-L-serine ammonia-lyase (decarboxylating; pyruvate-forming), encoded by WP_000146007.1.
- 3-Phospho-D-glycerate + NAD+ <=> 3-phosphonatooxypyruvate(3-) + H+ + NADH in the cytoplasm. 3-Phospho-D-glycerateNAD+ 2-oxidoreductase (EC 1.1.1.95), encoded by 992084.3.343.peg.
- 3-phosphonatooxypyruvate(3-) + L-glutamate => 2-Oxoglutarate + O-Phospho-L-serine in the cytoplasm. Phosphoserine Transaminase (EC 2.6.1.52), encoded by 992084.3.1079_2.peg.
- H2O + O-Phospho-L-serine => phosphate + L-serine in the cytoplasm. Phosphoserine Phosphatase (L-Serine) (EC 3.1.3.3), encoded by 992084.3.982_4.peg.
- Hydrogen sulfide + L-serine => L-cysteine + H2O in the cytoplasm. L-Serine hydro-lyase (adding homocysteine), encoded by AYS10_RS01625.
- L-serine + 5,6,7,8-Tetrahydrofolate <=> Glycine + H2O + 5,10-Methylenetetrahydrofolate in the cytoplasm. Glycine Hydroxymethyltransferase, Reversible (EC 2.1.2.1), encoded by 992084.3.436.peg.